One subsystem of AGORA2 Helicobacter pylori 2018, a genome-scale metabolic model of Helicobacter pylori 2018, version 2.01: 12 reactions and 12 genes.
Reactions are grouped by the subsystem they have in other AGORA2 strains.

1. 5-Hydroxyisourate amidohydrolase
   5-Hydroxyisourate + H2O <=> 5-Hydroxy-2-oxo-4-ureido-2,5-dihydro-1H-imidazole-5-carboxylate + H+  (cytoplasm)
   Genes: WP_000406719.1 or HP2018_RS02770 or WP_000924867.1 or HP2018_RS01350

2. Adenosine Deaminase, EC 3.5.4.4
   Adenosine + H2O + H+ => Inosine + Ammonium  (cytoplasm)
   Genes: WP_000087152.1
   Rhea 24411; KEGG R01560; MetaNetX MNXR95432

3. Purine-Nucleoside Phosphorylase (Inosine), EC 2.4.2.1, 2.4.2.15
   Inosine + phosphate <=> Hypoxanthine + alpha-D-Ribose 1-phosphate  (cytoplasm)
   Genes: HP2018_RS05590 or WP_000187746.1 or WP_000725453.1 or WP_000405960.1
   Rhea 27649; KEGG R01863; MetaNetX MNXR103347

4. Purine-Nucleoside Phosphorylase (Deoxyinosine), EC 2.4.2.1, 2.4.2.4
   Deoxyinosine + phosphate <=> 2-Deoxy-D-ribose 1-phosphate + Hypoxanthine  (cytoplasm)
   Genes: HP2018_RS05590 or WP_000187746.1 or WP_000725453.1
   Rhea 27753; KEGG R02748; MetaNetX MNXR103348

5. Purine-Nucleoside Phosphorylase (Deoxyadenosine), EC 2.4.2.1
   2-deoxyadenosine + phosphate <=> 2-Deoxy-D-ribose 1-phosphate + Adenine  (cytoplasm)
   Genes: HP2018_RS05590 or WP_000725453.1 or WP_000187746.1
   Rhea 27745; KEGG R02557; MetaNetX MNXR103344

6. Purine-Nucleoside Phosphorylase (Deoxyguanosine), EC 2.4.2.1, 2.4.2.4
   Deoxyguanosine + phosphate <=> 2-Deoxy-D-ribose 1-phosphate + Guanine  (cytoplasm)
   Genes: HP2018_RS05590 or WP_000725453.1 or WP_000187746.1
   Rhea 27741; KEGG R01969; MetaNetX MNXR103346

7. Guanine Deaminase, EC 3.5.4.3
   Guanine + H2O + H+ => Ammonium + Xanthine  (cytoplasm)
   Genes: WP_000087152.1
   Rhea 14668; KEGG R01676; MetaNetX MNXR100464

8. Xanthine phosphoribosyltransferase, reversible, EC 2.4.2.22, 2.4.2.8
   Diphosphate + Xanthosine 5-phosphate <=> 5-Phospho-alpha-D-ribose 1-diphosphate + Xanthine  (cytoplasm)
   Genes: HP2018_RS03490
   MetaNetX MNXR70076

9. Purine-Nucleoside Phosphorylase (Guanosine), EC 2.4.2.1, 2.4.2.15
   Guanosine + phosphate <=> Guanine + alpha-D-Ribose 1-phosphate  (cytoplasm)
   Genes: HP2018_RS05590 or WP_000725453.1 or WP_000187746.1 or WP_000405960.1
   Rhea 13236; KEGG R02147; MetaNetX MNXR103345

10. Purine nucleoside:orthophosphate ribosyltransferase
   Nebularine + phosphate <=> Purine + alpha-D-Ribose 1-phosphate  (cytoplasm)
   Genes: WP_000187746.1 or WP_000725453.1

11. 5-Ureido-4-imidazole carboxylate hydrolase
   5-Ureido-4-imidazole carboxylate + H2O + 2 H+ <=> 4-Amino-5-imidazolecarboxylic acid + CO2 + Ammonium  (cytoplasm)
   Genes: WP_000827180.1 or HP2018_RS00255

12. Ureidoglycine aminohydrolase, EC 3.5.3.26
   H2O + Ureidoglycine <=> Ammonium + (-)-Ureidoglycolate  (cytoplasm)
   Genes: HP2018_RS00255 or WP_000827180.1
   MetaNetX MNXR84385

Subsystem: Purine catabolism